# Mycolic acid biosynthesis - Escherichia coli O157:H7 Sakai (EHEC)
KEGG pathway ecs00074
Organism: Escherichia coli O157:H7 Sakai (EHEC) (Prokaryotes > Bacteria > Enterobacteria > Escherichia)
Projected from a reference pathway through KEGG orthologs, so not all of it need apply to this organism.
Class: Metabolism > Lipid metabolism

Reactions
* Malonyl-CoA + Acyl-carrier protein => Malonyl-[acyl-carrier protein]. Malonyl-CoA + Acyl-carrier protein <=> CoA + Malonyl-[acyl-carrier protein] (R01626, EC 2.3.1.39). Catalysed by [acyl-carrier-protein] S-malonyltransferase: ECs_1297, fabD (ECs_1470).
* Apo-[acyl-carrier protein] => Acyl-carrier protein. CoA + Apo-[acyl-carrier protein] <=> Adenosine 3',5'-bisphosphate + Acyl-carrier protein (R01625, EC 2.7.8.7). Catalysed by holo-[acyl-carrier protein] synthase: ECs_1284, acpS (ECs_3429); enterobactin synthetase component D / holo-[acyl-carrier protein] synthase: entD (ECs_0622).

Other genes on the map
* ECs_1287: acyl carrier protein [K02078]
* acpP (ECs_1472): acyl carrier protein [K02078]
* ECs_4328: acyl carrier protein [K02078]
* ECs_4329: acyl carrier protein [K02078]
